One subsystem of Path2Models BMID000000141558, a genome-scale metabolic model of Neisseria lactamica (strain 020-06): 21 reactions and 19 genes.
The model assigns no subsystems; reactions are grouped by the KEGG pathway of their KEGG reaction, so a group may be only a fragment of its pathway. Arrows are two-way because the pipeline did not curate directions.

- H(+) + NADH(2-) + folate <-> dihydrofolate(2-) + NAD(+) in the intracellular. dihydrofolate:NAD+ oxidoreductase (EC 1.5.1.3), encoded by NLA_3660.
- H(+) + NADH(2-) + dihydrofolate(2-) <-> (6S)-5,6,7,8-tetrahydrofolate + NAD(+) in the intracellular. 5,6,7,8-tetrahydrofolate:NAD+ oxidoreductase (EC 1.5.1.3), encoded by NLA_3660.
- 2 H(+) + 2 NADH(2-) + folate <-> (6S)-5,6,7,8-tetrahydrofolate + 2 NAD(+) in the intracellular. 5,6,7,8-tetrahydrofolate:NAD+ oxidoreductase (EC 1.5.1.3), encoded by NLA_3660.
- H(+) + dihydrofolate(2-) + NADPH <-> NADP(+) + (6S)-5,6,7,8-tetrahydrofolate in the intracellular. 5,6,7,8-tetrahydrofolate:NADP+ oxidoreductase (EC 1.5.1.3), encoded by NLA_3660 or MetaCyc_GJ91_385_MONOMER.
- H(+) + NADPH + folate <-> dihydrofolate(2-) + NADP(+) in the intracellular. dihydrofolate:NADP+ oxidoreductase (EC 1.5.1.3), encoded by NLA_3660.
- H(+) + dihydrofolate(2-) + ADP + phosphate <-> ATP + L-glutamate + 7,8-dihydropteroate in the intracellular. 7,8-dihydropteroate:L-glutamate ligase (ADP-forming) (EC 6.3.2.12, 6.3.2.17), encoded by NLA_15420 or MetaCyc_GJ91_1570_MONOMER.
- 2-Amino-4-hydroxy-6-hydroxymethyl-7,8-dihydropteridine diphosphate + 4-aminobenzoate <-> diphosphate(3-) + 7,8-dihydropteroate in the intracellular. 2-amino-4-hydroxy-6-hydroxymethyl-7,8-dihydropteridine-diphosphate:4-aminobenzoate 2-amino-4-hydroxydihydropteridine-6-methenyltransferase (EC 2.5.1.15), encoded by NLA_5900 or MetaCyc_GJ91_612_MONOMER.
- H2O + 7,8-dihydropteroate <-> 4-aminobenzoate + 2-amino-6-(hydroxymethyl)-7,8-dihydropteridin-4-ol in the intracellular. 2-amino-4-hydroxy-6-hydroxymethyl-7,8-dihydropteridine:4-aminobenzoate 2-amino-4-hydroxydihydropteridine-6-methenyltransferase (EC 2.5.1.15), encoded by NLA_5900.
- H(+) + 2-Amino-4-hydroxy-6-hydroxymethyl-7,8-dihydropteridine diphosphate + AMP <-> ATP + 2-amino-6-(hydroxymethyl)-7,8-dihydropteridin-4-ol in the intracellular. ATP:2-amino-4-hydroxy-6-hydroxymethyl-7,8-dihydropteridine 6'-pyrophosphotransferase (EC 2.7.6.3), encoded by NLA_14870 or MetaCyc_GJ91_1516_MONOMER.
- 7,8-dihydroneopterin <-> glycolaldehyde + 2-amino-6-(hydroxymethyl)-7,8-dihydropteridin-4-ol in the intracellular. 2-amino-4-hydroxy-6-(D-erythro-1,2,3-trihydroxypropyl)-7,8-dihydropteridine glycolaldehyde-lyase (EC 4.1.2.25), encoded by NLA_9480 or MetaCyc_GJ91_978_MONOMER.
- H(+) + pyruvate + 4-aminobenzoate <-> 4-amino-4-deoxychorismate(1-) in the intracellular. 4-amino-4-deoxychorismate pyruvate-lyase (EC 4.1.3.38), encoded by NLA_19130 or MetaCyc_GJ91_1601_MONOMER.
- chorismate(2-) + L-glutamine zwitterion <-> 4-amino-4-deoxychorismate(1-) + L-glutamate in the intracellular. chorismate:L-glutamine aminotransferase (EC 2.6.1.85), encoded by NLA_19130 or MetaCyc_GJ91_1937_MONOMER.
- Tetrahydrofolyl-[Glu](n) + ATP + L-glutamate <-> Tetrahydrofolyl-[Glu](n) + ADP + phosphate in the intracellular. Tetrahydrofolyl-[Glu](n):L-glutamate gamma-ligase (ADP-forming) (EC 6.3.2.17), encoded by NLA_15420.
- ATP + (6S)-5,6,7,8-tetrahydrofolate + L-glutamate <-> a tetrahydrofolate-glutamate + ADP + phosphate in the intracellular. Tetrahydrofolate:L-glutamate gamma-ligase (ADP-forming) (EC 6.3.2.17), encoded by NLA_15420.
- H2O + 7,8-dihydroneopterin 3'-triphosphate(4-) <-> H(+) + diphosphate(3-) + 7,8-dihydroneopterin 3'-phosphate(2-) in the intracellular. R04638 (EC 3.6.1.-, 3.6.1.n4), encoded by MetaCyc_GJ91_1616_MONOMER.
- phosphate + 7,8-dihydroneopterin <-> 7,8-dihydroneopterin 3'-phosphate(2-) + H2O in the intracellular. R04621 (EC 3.6.1.-), no gene assigned.
- 2 H(+) + 2 NADPH + folate <-> 2 NADP(+) + (6S)-5,6,7,8-tetrahydrofolate in the intracellular. 5,6,7,8-tetrahydrofolate:NADP+ oxidoreductase (EC 1.5.1.3), encoded by NLA_3660.
- 3 H(+) + 7-cyano-7-deazaguanine + 2 NADPH <-> 7-ammoniomethyl-7-deazaguanine + 2 NADP(+) in the intracellular. 7-aminomethyl-7-carbaguanine:NADP+ oxidoreductase (EC 1.7.1.13), encoded by NLA_3750 or MetaCyc_GJ91_394_MONOMER.
- H(+) + H2O + 7-cyano-7-deazaguanine + ADP + phosphate <-> NH4(+) + ATP + 7-carboxy-7-deazaguanine in the intracellular. 7-carboxy-7-carbaguanine:ammonia ligase (ADP-forming) (EC 6.3.4.20), encoded by NLA_17150.
- H(+) + triphosphate(4-) + 6-pyruvoyl-5,6,7,8-tetrahydropterin <-> H(+) + 7,8-dihydroneopterin 3'-triphosphate(4-) in the intracellular. 2-amino-4-hydroxy-6-(erythro-1,2,3-trihydroxypropyl) dihydropteridine triphosphate lyase (EC 4.2.3.12), encoded by NLA_17130 or MetaCyc_GJ91_1740_MONOMER.
- H(+) + H2O + 7,8-dihydroneopterin 3'-triphosphate(4-) <-> 2 H(+) + 6-carboxy-5,6,7,8-tetrahydropterin + triphosphate(4-) + acetaldehyde in the intracellular. 7,8-dihydroneopterin 3'-triphosphate acetaldehyde-lyase (6-carboxy-5,6,7,8-tetrahydropterin and triphosphate-forming) (EC 4.1.2.50), encoded by NLA_17130.

Subsystem: Folate biosynthesis